Pentose phosphate pathway in Staphylococcus aureus subsp. aureus 71193
Subsystem of Path2Models BMID000000142609, a genome-scale metabolic model of Staphylococcus aureus subsp. aureus 71193. It holds 22 reactions and 20 genes.
The model assigns no subsystems; reactions are grouped by the KEGG pathway of their KEGG reaction, so a group may be only a fragment of its pathway. Arrows are two-way because the pipeline did not curate directions.

- D-fructofuranose 1,6-bisphosphate(4-) <-> D-glyceraldehyde 3-phosphate + glycerone phosphate in the intracellular. D-fructose-1,6-bisphosphate D-glyceraldehyde-3-phosphate-lyase (glycerone-phosphate-forming) (EC 4.1.2.13), encoded by ST398NM01_2167 or ST398NM01_2654. KEGG R01068, R01070.
- D-glyceraldehyde 3-phosphate + acetaldehyde <-> 2-deoxy-D-ribofuranose 5-phosphate(2-) in the intracellular. 2-deoxy-D-ribose-5-phosphate acetaldehyde-lyase (D-glyceraldehyde-3-phosphate-forming) (EC 4.1.2.4), encoded by ST398NM01_0152 or ST398NM01_2179. KEGG R01066.
- H(+) + 2-deoxy-D-ribofuranose 5-phosphate(2-) + ADP <-> ATP + Deoxyribose in the intracellular. R02750 (EC 2.7.1.15), encoded by ST398NM01_0283. KEGG R02750.
- 2-deoxy-alpha-D-ribose 1-phosphate(2-) <-> 2-deoxy-D-ribofuranose 5-phosphate(2-) in the intracellular. 2-deoxy-D-ribose 1-phosphate 1,5-phosphomutase (EC 5.4.2.7), encoded by ST398NM01_0153. KEGG R02749.
- sedoheptulose 7-phosphate(2-) + D-glyceraldehyde 3-phosphate <-> D-xylulose 5-phosphate(2-) + D-ribose 5-phosphate in the intracellular. Sedoheptulose-7-phosphate:D-glyceraldehyde-3-phosphate glycolaldehyde transferase (EC 2.2.1.1), encoded by ST398NM01_1344. KEGG R01641.
- H(+) + AMP + 5-phosphoribosyl diphosphate <-> ATP + D-ribose 5-phosphate in the intracellular. ATP:D-ribose-5-phosphate diphosphotransferase (EC 2.7.6.1), encoded by ST398NM01_0566. KEGG R01049.
- alpha-D-ribose 1-phosphate(2-) <-> D-ribose 5-phosphate in the intracellular. D-Ribose 1,5-phosphomutase (EC 5.4.2.2, 5.4.2.7), encoded by ST398NM01_0153 or ST398NM01_2547. KEGG R01057.
- H(+) + ADP + D-ribose 5-phosphate <-> ATP + beta-D-ribose in the intracellular. ATP:D-ribose 5-phosphotransferase (EC 2.7.1.15), encoded by ST398NM01_0283. KEGG R01051.
- D-ribulose 5-phosphate(2-) <-> D-ribose 5-phosphate in the intracellular. D-ribose-5-phosphate aldose-ketose-isomerase (EC 5.3.1.20, 5.3.1.6), encoded by ST398NM01_2388. KEGG R01056.
- D-xylulose 5-phosphate(2-) <-> D-ribulose 5-phosphate(2-) in the intracellular. D-Ribulose-5-phosphate 3-epimerase (EC 5.1.3.1), encoded by ST398NM01_1221. KEGG R01529.
- CO(2) + D-ribulose 5-phosphate(2-) + NADPH <-> 6-phosphonatooxy-D-gluconate + NADP(+) in the intracellular. 6-phospho-D-gluconate:NADP+ 2-oxidoreductase (decarboxylating) (EC 1.1.1.-, 1.1.1.44), encoded by ST398NM01_1576. KEGG R01528.
- H(+) + 6-phosphonatooxy-D-gluconate + ADP <-> ATP + D-gluconate in the intracellular. ATP:D-Gluconate 6-phosphotransferase (EC 2.7.1.12), encoded by ST398NM01_2556. KEGG R01737.
- H(+) + 6-O-phosphono-D-glucono-1,5-lactone + NADPH <-> NADP(+) + beta-D-glucose 6-phosphate(2-) in the intracellular. D-glucose-6-phosphate:NADP+ 1-oxidoreductase (EC 1.1.1.49), encoded by ST398NM01_1571. KEGG R00835, R02736.
- alpha-D-glucose 6-phosphate(2-) <-> beta-D-glucose 6-phosphate(2-) in the intracellular. alpha-D-Glucose 6-phosphate ketol-isomerase (EC 5.1.3.15, 5.3.1.9), encoded by ST398NM01_0945. KEGG R02739.
- D-ribulose 5-phosphate(2-) + formaldehyde <-> D-arabino-hex-3-ulose 6-phosphate(2-) in the intracellular. D-arabino-hex-3-ulose-6-phosphate formaldehyde-lyase (D-ribulose-5-phosphate-forming) (EC 4.1.2.-, 4.1.2.43), encoded by ST398NM01_0645. KEGG R05338.
- beta-D-fructofuranose 6-phosphate(2-) <-> D-arabino-hex-3-ulose 6-phosphate(2-) in the intracellular. D-arabino-hex-3-ulose-6-phosphate isomerase (EC 5.3.1.27), encoded by ST398NM01_0646. KEGG R05339, R09780.
- D-xylulose 5-phosphate(2-) + D-erythrose 4-phosphate(2-) <-> D-glyceraldehyde 3-phosphate + beta-D-fructofuranose 6-phosphate(2-) in the intracellular. D-Fructose 6-phosphate:D-glyceraldehyde-3-phosphate glycolaldehyde transferase (EC 2.2.1.1), encoded by ST398NM01_1344. KEGG R01067, R01830.
- D-erythrose 4-phosphate(2-) + beta-D-fructofuranose 6-phosphate(2-) <-> sedoheptulose 7-phosphate(2-) + D-glyceraldehyde 3-phosphate in the intracellular. sedoheptulose-7-phosphate:D-glyceraldehyde-3-phosphate glyceronetransferase (EC 2.2.1.2), encoded by ST398NM01_1832. KEGG R01827, R08575.
- H(+) + D-fructofuranose 1,6-bisphosphate(4-) + ADP <-> ATP + beta-D-fructofuranose 6-phosphate(2-) in the intracellular. ATP:D-fructose-6-phosphate 1-phosphotransferase (EC 2.7.1.11), encoded by ST398NM01_1752 or ST398NM01_2568. KEGG R00756, R04779.
- H2O + D-fructofuranose 1,6-bisphosphate(4-) <-> beta-D-fructofuranose 6-phosphate(2-) + phosphate in the intracellular. D-Fructose-1,6-bisphosphate 1-phosphohydrolase (EC 3.1.3.11), encoded by ST398NM01_2568 or ST398NM01_1752. KEGG R00762, R04780.
- beta-D-fructofuranose 6-phosphate(2-) <-> alpha-D-glucose 6-phosphate(2-) in the intracellular. alpha-D-Glucose 6-phosphate ketol-isomerase (EC 5.3.1.9), encoded by ST398NM01_0945. KEGG R02740.
- H(+) + AMP + D-fructofuranose 1,6-bisphosphate(4-) <-> ADP + beta-D-fructofuranose 6-phosphate(2-) in the intracellular. ADP:D-fructose-6-phosphate 1-phosphotransferase (EC 2.7.1.146), encoded by ST398NM01_1752 or ST398NM01_2568. KEGG R05805, R09084.